Pathway: Vancomycin resistance - Salmonella enterica subsp. enterica serovar Heidelberg B182
KEGG pathway shb01502
Organism: Salmonella enterica subsp. enterica serovar Heidelberg B182 (Prokaryotes > Bacteria > Enterobacteria > Salmonella)
Projected from a reference pathway through KEGG orthologs, so not all of it need apply to this organism.
Class: Human Diseases > Drug resistance: antimicrobial

[Genes]
* SU5_02213: D-alanyl-D-alanine dipeptidase [K08641; EC 3.4.13.22]
* SU5_01072: D-alanine--D-alanine ligase A [K01921; EC 6.3.2.4]
* SU5_0764: D-alanine--D-alanine ligase [K01921; EC 6.3.2.4]
* SU5_0322: Alanine racemase [K01775; EC 5.1.1.1]
* SU5_02406: Alanine racemase [K01775; EC 5.1.1.1]
* SU5_0758: UDP-N-acetylmuramoylalanyl-D-glutamyl-2,6-diaminopimelate--D-alanyl-D-alanine ligase [K01929; EC 6.3.2.10]
* SU5_0759: Phospho-N-acetylmuramoyl-pentapeptide-transferase [K01000; EC 2.7.8.13]
* SU5_0762: UDP-N-acetylglucosamine--N-acetylmuramyl-(pentapeptide) pyrophosphoryl-undecaprenol [K02563; EC 2.4.1.227]
